One subsystem of Model Exported from COBRA Toolbox (emilpaulitz/PCM), a genome-scale metabolic model of Arabidopsis thaliana: 32 reactions and 158 genes.

1. carbamoyl-phosphate:L-aspartate carbamoyltransferase, EC 2.1.3.2
   Aspartate + Carbamoyl phosphate => Orthophosphate + H+, proton + N-Carbamoyl-L-aspartate  (chloroplast)
   Genes: LOC125196118 or LOC125211656 or lcl_NC_062967.1_prot_XP_047967504.1_2452 or lcl_NC_062967.1_prot_XP_047967505.1_2453 or lcl_NC_062970.1_prot_XP_047950455.1_4167
   Rhea 20013, 20014; KEGG R01397; MetaNetX MNXR192558

2. ATP:dTDP phosphotransferase, EC 2.7.4.6
   Adenosine 5-triphosphate + H+, proton + dTDP <=> Adenosine 5-diphosphate + dTTP  (chloroplast)
   Genes: NDPK3 or NDPK2 or AT4G23900
   Rhea 27682, 27683; KEGG R02093; MetaNetX MNXR101937

3. ATP:UMP phosphotransferase, EC 2.7.4.14, 2.7.4.22
   Adenosine 5-triphosphate + Uridine 5-phosphate <=> Adenosine 5-diphosphate + Uridine diphosphate  (chloroplast)
   Genes: AT3G18680
   Rhea 24400, 24401; KEGG R00158; MetaNetX MNXR188974

4. ATP:dCDP phosphotransferase, EC 2.7.4.6
   Adenosine 5-triphosphate + H+, proton + dCDP <=> Adenosine 5-diphosphate + dCTP  (chloroplast)
   Genes: NDPK3 or NDPK2 or AT4G23900
   Rhea 27678, 27679; KEGG R02326; MetaNetX MNXR101939

5. ATP:dUDP phosphotransferase, EC 2.7.4.6
   Adenosine 5-triphosphate + dUDP <=> Adenosine 5-diphosphate + dUTP  (chloroplast)
   Genes: NDPK3 or NDPK2 or AT4G23900
   Rhea 28582, 28583; KEGG R02331; MetaNetX MNXR101938

6. ATP:CMP phosphotransferase, EC 2.7.4.14, 2.7.4.25
   Adenosine 5-triphosphate + Cytidine 5-monophosphate <=> Adenosine 5-diphosphate + CDP  (chloroplast)
   Genes: A0A699GDF5
   Rhea 11600, 11601; KEGG R00512; MetaNetX MNXR190870
   Note: Imported from aragem model, gpr from Uniprot

7. ATP:CDP phosphotransferase, EC 2.7.4.6
   Adenosine 5-triphosphate + CDP => Adenosine 5-diphosphate + Cytidine triphosphate  (chloroplast)
   Genes: LOC125211145 or LOC125216662
   Rhea 25237, 25238; KEGG R00570; MetaNetX MNXR188503

8. 2'-deoxycytidine diphosphate:oxidized-thioredoxin 2'-oxidoreductase, EC 1.17.4.1
   3 H+, proton + CDP + Thioredoxin => H2O, water + dCDP + Thioredoxin disulfide  (chloroplast)
   KEGG R02024; MetaNetX MNXR146327
   Note: Evidence and GPR from Uniprot or BRENDA

9. cytidine-5'-monophosphate phosphohydrolase, EC 3.1.3.5, 3.1.3.91
   H2O, water + Cytidine 5-monophosphate => Orthophosphate + Cytidine  (chloroplast)
   Genes: GRMZM2G044819_T01.CDS or GRMZM2G044819_T02.CDS or GRMZM2G044819_T03.CDS
   Rhea 29367, 29368; KEGG R00511; MetaNetX MNXR188531
   Note: Evidence and GPR from Uniprot or BRENDA

10. ATP:cytidine 5'-phosphotransferase, EC 2.7.1.213, 2.7.1.48
   Adenosine 5-triphosphate + Cytidine => Adenosine 5-diphosphate + Cytidine 5-monophosphate + H+, proton  (chloroplast)
   Genes: UKL2 or UK/UPRT1
   Rhea 24674, 24675; KEGG R00513; MetaNetX MNXR190860
   Note: Imported from aragem model, gpr from Uniprot

11. ATP:dTMP phosphotransferase, EC 2.7.4.12, 2.7.4.9
   Adenosine 5-triphosphate + H+, proton + dTMP => Adenosine 5-diphosphate + dTDP  (chloroplast)
   Rhea 13517, 13518; KEGG R02094; MetaNetX MNXR97804
   Note: Imported from aragem model, gpr from Uniprot

12. ATP:deoxyuridine 5'-phosphotransferase, EC 2.7.1.145, 2.7.1.21
   Adenosine 5-triphosphate + H+, proton + Deoxyuridine => Adenosine 5-diphosphate + dUMP  (chloroplast)
   Rhea 28206, 28207; KEGG R02099; MetaNetX MNXR97817
   Note: Imported from aragem model, gpr from Uniprot

13. 5,10-methylenetetrahydrofolate,NADPH:dUMP C-methyltransferase, EC 2.1.1.148
   NADPH + H+, proton + 5,10-Methylenetetrahydrofolate + dUMP => NADP+ + 5,6,7,8-Tetrahydrofolate + dTMP  (chloroplast)
   Genes: GRMZM2G003109_T01.CDS or GRMZM2G161337_T02.CDS or GRMZM2G161337_T01.CDS or GRMZM2G161337_T03.CDS or AC206201.3_FGT004.CDS
   Rhea 29043, 29044; KEGG R06613; MetaNetX MNXR188918
   Note: Evidence and GPR from Uniprot or BRENDA

14. 5,6-Dihydrouracil:NADP+ oxidoreductase, EC 1.3.1.2
   NADP+ + 5,6-Dihydrouracil <=> NADPH + H+, proton + Uracil  (chloroplast)
   Genes: PYD1
   Rhea 18093, 18094; KEGG R00978; MetaNetX MNXR198955

15. dUTP nucleotidohydrolase, EC 3.6.1.23
   H2O, water + H+, proton + dUTP => Diphosphate, Pyrophosphate + dUMP  (chloroplast)
   Genes: unknown gene
   Rhea 10248, 10249; KEGG R02100; MetaNetX MNXR97822
   Note: Evidence and GPR from Uniprot or BRENDA

16. UMP:diphosphate phospho-alpha-D-ribosyltransferase, EC 2.4.2.9
   Diphosphate, Pyrophosphate + Uridine 5-phosphate <=> Uracil + 5-Phosphoribosyl 1-pyrophosphate  (chloroplast)
   Genes: UPP
   Rhea 13017, 13018; KEGG R00966; MetaNetX MNXR198519

17. uracil hydro-lyase (adding D-ribose 5-phosphate;pseudouridine-5'-phosphate-forming), EC 4.2.1.70
   2 H+, proton + Uracil + D-Ribose 5-phosphate <=> H2O, water + Pseudouridine 5'-phosphate  (chloroplast)
   Genes: Potri.013G154200 or Potri.009G048600 or Potri.002G014366 or Potri.005G199300 or Potri.002G014432 or Potri.005G247000 or Potri.001G254001
   Rhea 18337, 18338; KEGG R01055; MetaNetX MNXR198505
   Note: Evidence and GPR from Uniprot or BRENDA

18. uridine 5'-monophosphate phosphohydrolase, EC 3.1.3.5
   H2O, water + Uridine 5-phosphate => Orthophosphate + Uridine  (chloroplast)
   Genes: GRMZM2G044819_T01.CDS or GRMZM2G044819_T02.CDS or GRMZM2G044819_T03.CDS
   Rhea 29359, 29360; KEGG R00963; MetaNetX MNXR188529
   Note: Evidence and GPR from Uniprot or BRENDA

19. ATP:uridine 5'-phosphotransferase, EC 2.7.1.213, 2.7.1.48
   Adenosine 5-triphosphate + Uridine => Adenosine 5-diphosphate + H+, proton + Uridine 5-phosphate  (chloroplast)
   Genes: UKL2 or UK/UPRT1
   Rhea 16825, 16826; KEGG R00964; MetaNetX MNXR188986
   Note: Imported from aragem model, gpr from Uniprot

20. 3-ureidopropanoate amidohydrolase, EC 3.5.1.6
   H2O, water + H+, proton + 3-Ureidopropionate => CO2, carbon dioxide + Ammonia + beta-Alanine  (chloroplast)
   Genes: unknown gene
   Rhea 11184, 11185; KEGG R00905; MetaNetX MNXR96347
   Note: Evidence and GPR from Uniprot or BRENDA

21. cytidine aminohydrolase, EC 3.5.4.5
   H2O, water + H+, proton + Cytidine => Ammonia + Uridine  (chloroplast)
   Genes: Potri.006G150600 or Potri.018G066400
   Rhea 16069, 16070; KEGG R01878; MetaNetX MNXR190856
   Note: Evidence and GPR from Uniprot or BRENDA

22. GTP:uridine 5'-phosphotransferase, EC 2.7.1.48
   Guanosine triphosphate + Uridine => Guanosine diphosphate + H+, proton + Uridine 5-phosphate  (chloroplast)
   Genes: UKL2 or UK/UPRT1
   Rhea 27650, 27651; KEGG R00968; MetaNetX MNXR188988
   Note: Imported from aragem model, gpr from Uniprot

23. UTP:formate 2'-oxidoreductase, EC 1.1.98.6
   Formate + Uridine triphosphate + H+, proton => H2O, water + CO2, carbon dioxide + dUTP  (chloroplast)
   Rhea 51628, 51629; KEGG R11635; MetaNetX MNXR123408
   Note: Evidence and GPR from Uniprot or BRENDA

24. dUTP nucleotidohydrolase, EC 3.6.1.39
   H2O, water + dUTP => Orthophosphate + H+, proton + dUDP  (chloroplast)
   Genes: GRMZM2G175867_T02.CDS or GRMZM2G127230_T02.CDS or GRMZM2G110408_T01.CDS or GRMZM2G162529_T01.CDS or GRMZM2G460396_T01.CDS or GRMZM2G373175_T01.CDS or GRMZM5G866100_T01.CDS or GRMZM2G116634_T01.CDS or GRMZM2G448389_T01.CDS or GRMZM2G113093_T02.CDS or GRMZM2G035338_T02.CDS or GRMZM2G432390_T01.CDS or GRMZM2G113093_T01.CDS or GRMZM2G320325_T02.CDS or GRMZM2G162800_T01.CDS or GRMZM2G163193_T01.CDS or GRMZM2G163193_T04.CDS or GRMZM2G126361_T01.CDS or GRMZM2G373175_T02.CDS or GRMZM2G162800_T02.CDS or GRMZM2G419806_T02.CDS or GRMZM2G142383_T01.CDS or GRMZM2G111511_T01.CDS or GRMZM2G111511_T02.CDS or GRMZM2G069422_T01.CDS or GRMZM2G111511_T03.CDS or GRMZM2G156158_T01.CDS or GRMZM2G320325_T01.CDS or GRMZM2G164649_T03.CDS or GRMZM2G062854_T01.CDS or GRMZM2G320325_T03.CDS or GRMZM2G162968_T01.CDS or GRMZM2G016602_T03.CDS or GRMZM2G087598_T02.CDS or GRMZM2G043453_T02.CDS or GRMZM2G016602_T02.CDS or GRMZM2G389118_T01.CDS or GRMZM2G387383_T01.CDS or GRMZM2G156158_T02.CDS or GRMZM2G175867_T01.CDS or GRMZM5G868168_T03.CDS or GRMZM2G177070_T01.CDS or GRMZM2G113056_T02.CDS or GRMZM2G069422_T02.CDS or GRMZM2G130121_T01.CDS or GRMZM2G072865_T06.CDS or GRMZM2G448142_T01.CDS or GRMZM2G072865_T02.CDS or GRMZM2G385622_T01.CDS or GRMZM2G158024_T02.CDS or GRMZM2G463280_T01.CDS or GRMZM2G156158_T03.CDS or GRMZM2G127230_T01.CDS or GRMZM2G111511_T04.CDS or GRMZM2G463280_T02.CDS or GRMZM2G074103_T02.CDS or GRMZM2G149567_T02.CDS or GRMZM2G058954_T01.CDS or GRMZM5G868168_T01.CDS or GRMZM2G142383_T02.CDS or GRMZM2G074103_T01.CDS or GRMZM2G003984_T01.CDS or GRMZM2G164649_T04.CDS or GRMZM2G351125_T01.CDS or GRMZM2G072865_T04.CDS or GRMZM2G164649_T02.CDS or GRMZM2G009443_T01.CDS or GRMZM2G156069_T01.CDS or GRMZM2G074103_T03.CDS or GRMZM2G074103_T04.CDS or GRMZM2G123922_T01.CDS or GRMZM2G172230_T01.CDS or GRMZM2G158024_T01.CDS or GRMZM2G001084_T01.CDS or GRMZM2G111511_T05.CDS or GRMZM2G016602_T01.CDS or GRMZM2G163193_T02.CDS or GRMZM2G128434_T01.CDS or GRMZM2G448142_T03.CDS or GRMZM2G113056_T01.CDS or GRMZM2G119345_T02.CDS or GRMZM2G164649_T01.CDS or GRMZM2G004040_T01.CDS or GRMZM2G072865_T01.CDS or GRMZM2G162529_T02.CDS or GRMZM2G087598_T03.CDS or GRMZM2G419806_T03.CDS or GRMZM2G126361_T02.CDS or GRMZM2G110408_T02.CDS or GRMZM2G164835_T01.CDS or GRMZM2G072865_T03.CDS or GRMZM2G399212_T01.CDS or GRMZM2G110408_T03.CDS or GRMZM5G868168_T04.CDS or GRMZM2G035338_T01.CDS or GRMZM2G026024_T01.CDS or GRMZM2G048836_T01.CDS or GRMZM2G016602_T04.CDS or GRMZM2G011319_T01.CDS or GRMZM2G348956_T01.CDS or GRMZM2G147819_T01.CDS or GRMZM2G126361_T03.CDS or GRMZM2G444034_T01.CDS or GRMZM2G077361_T01.CDS or GRMZM5G868168_T02.CDS or GRMZM2G162800_T03.CDS or GRMZM2G448142_T02.CDS or GRMZM2G149567_T01.CDS or GRMZM2G419806_T01.CDS or GRMZM2G163193_T03.CDS or GRMZM2G119345_T01.CDS or GRMZM2G011319_T02.CDS or GRMZM2G302233_T01.CDS or GRMZM2G162282_T01.CDS or GRMZM5G808402_T01.CDS or GRMZM2G105570_T01.CDS or GRMZM2G116634_T02.CDS or GRMZM2G072865_T05.CDS or GRMZM2G043453_T01.CDS or GRMZM2G087598_T01.CDS or GRMZM2G026024_T02.CDS
   Rhea 64968, 64969; KEGG R02330; MetaNetX MNXR102047
   Note: Evidence and GPR from Uniprot or BRENDA

25. ATP:pseudouridine 5'-phosphotransferase, EC 2.7.1.83
   Adenosine 5-triphosphate + H+, proton + Pseudouridine => Adenosine 5-diphosphate + Pseudouridine 5'-phosphate  (chloroplast)
   Genes: Potri.004G151600 or Potri.004G152100
   Rhea 22448, 22449; KEGG R03315; MetaNetX MNXR108088
   Note: Evidence and GPR from Uniprot or BRENDA

26. deoxycytidine aminohydrolase, EC 3.5.4.5
   H2O, water + H+, proton + Deoxycytidine => Ammonia + Deoxyuridine  (chloroplast)
   Genes: Potri.006G150600 or Potri.018G066400
   Rhea 13433, 13434; KEGG R02485; MetaNetX MNXR97207
   Note: Evidence and GPR from Uniprot or BRENDA

27. dCMP aminohydrolase, EC 3.5.4.12
   H2O, water + H+, proton + dCMP => Ammonia + dUMP  (chloroplast)
   Genes: Potri.012G097800 or Potri.015G096400
   Rhea 22924, 22925; KEGG R01663; MetaNetX MNXR155691
   Note: Evidence and GPR from Uniprot or BRENDA

28. 5,6-dihydrouracil amidohydrolase, EC 3.5.2.2
   H2O, water + 5,6-Dihydrouracil <=> 3-Ureidopropionate  (chloroplast)
   Genes: unknown gene
   Rhea 16121, 16122; KEGG R02269; MetaNetX MNXR97432
   Note: Evidence and GPR from Uniprot or BRENDA

29. dCTP aminohydrolase, EC 3.5.4.13
   H2O, water + dCTP => Ammonia + 3 H+, proton + dUTP  (chloroplast)
   Rhea 22680, 22681; KEGG R02325; MetaNetX MNXR155694
   Note: Evidence and GPR from Uniprot or BRENDA

30. GTP:cytidine 5'-phosphotransferase, EC 2.7.1.48
   Guanosine triphosphate + Cytidine => Guanosine diphosphate + Cytidine 5-monophosphate + H+, proton  (chloroplast)
   Genes: UKL2 or UK/UPRT1
   Rhea 28162, 28163; KEGG R00517; MetaNetX MNXR190862
   Note: Imported from aragem model, gpr from Uniprot

31. ATP:UDP phosphotransferase, EC 2.7.4.6
   Adenosine 5-triphosphate + Uridine diphosphate => Adenosine 5-diphosphate + Uridine triphosphate  (chloroplast)
   Genes: LOC125211145 or LOC125216662
   Rhea 25098, 25099; KEGG R00156; MetaNetX MNXR188501

32. 2'-deoxyuridine 5'-diphosphate:oxidized-thioredoxin 2'-oxidoreductase, EC 1.17.4.1
   Uridine diphosphate + Thioredoxin => H2O, water + dUDP + Thioredoxin disulfide  (chloroplast)
   KEGG R02018; MetaNetX MNXR146333
   Note: Evidence and GPR from Uniprot or BRENDA

Subsystem: Pyrimidine metabolism